One subsystem of P2_C4 (Mvgnu/glyclact), a genome-scale metabolic model of an organism or community that the file does not name: 50 reactions and 34 genes.
The model file names no subsystems; reactions are grouped by the subsystem or pathway that their identifiers have in BiGG, VMH, KEGG or MetaCyc, so a group may be only a fragment of its pathway.

1. 3-hydroxyacyl-[acyl-carrier-protein] dehydratase (n-C8:0), EC 2.3.1.-, 2.3.1.85, 2.3.1.86, 4.2.1.58, 4.2.1.59, 4.2.1.61
   (R)-3-Hydroxyoctanoyl-[acyl-carrier protein] -> H2O + Trans-Oct-2-enoyl-[acyl-carrier protein]  (cytosol)
   Genes: FAMNLECB_00093 or FAMNLECB_01961 or FAMNLECB_03491
   KEGG R04537; MetaNetX MNXR94888

2. Enoyl-[acyl-carrier-protein] reductase (NADH) (n-C8:0), EC 2.3.1.-
   H+ + Nicotinamide adenine dinucleotide - reduced + Trans-Oct-2-enoyl-[acyl-carrier protein] -> Nicotinamide adenine dinucleotide + Octanoyl-ACP (n-C8:0ACP)  (cytosol)
   Genes: FAMNLECB_03828
   MetaNetX MNXR97867

3. Fatty-acyl-ACP hydrolase, EC 3.1.2.21
   H2O + Octanoyl-ACP (n-C8:0ACP) -> Acyl carrier protein + H+ + Octanoate (n-C8:0)  (cytosol)
   Genes: FAMNLECB_00714
   MetaNetX MNXR99125

4. Acyl-[acyl-carrier-protein] synthetase  (n-C14:1), EC 6.2.1.20
   Acyl carrier protein + ATP + Tetradecenoate (n-C14:1) -> AMP + Diphosphate + Cis-tetradec-7-enoyl-[acyl-carrier protein] (n-C14:1)  (cytosol)
   Genes: FAMNLECB_00885 or (FAMNLECB_00885 and FAMNLECB_02269)
   MetaNetX MNXR95141

5. Fatty-acyl-ACP hydrolase, EC 3.1.2.14
   H2O + Cis-tetradec-7-enoyl-[acyl-carrier protein] (n-C14:1) -> Acyl carrier protein + H+ + Tetradecenoate (n-C14:1)  (cytosol)
   Genes: FAMNLECB_00714
   MetaNetX MNXR99093

6. Acyl-[acyl-carrier-protein] synthetase  (n-C16:1)
   Acyl carrier protein + ATP + Hexadecenoate (n-C16:1) -> AMP + Cis-hexadec-9-enoyl-[acyl-carrier protein] (n-C16:1) + Diphosphate  (cytosol)
   Genes: FAMNLECB_00885 or (FAMNLECB_00885 and FAMNLECB_02269)
   MetaNetX MNXR95143

7. Fatty-acyl-ACP hydrolase, EC 3.1.2.14
   H2O + Cis-hexadec-9-enoyl-[acyl-carrier protein] (n-C16:1) -> Acyl carrier protein + H+ + Hexadecenoate (n-C16:1)  (cytosol)
   Genes: FAMNLECB_00714
   MetaNetX MNXR99103

8. Acyl-[acyl-carrier-protein] synthetase  (n-C12:0), EC 6.2.1.
   Acyl carrier protein + ATP + Dodecanoate (n-C12:0) -> AMP + Dodecanoyl-ACP (n-C12:0ACP) + Diphosphate  (cytosol)
   Genes: FAMNLECB_00885 or (FAMNLECB_00885 and FAMNLECB_02269)
   MetaNetX MNXR95146

9. Fatty-acyl-ACP hydrolase, EC 3.1.2.21
   Dodecanoyl-ACP (n-C12:0ACP) + H2O -> Acyl carrier protein + Dodecanoate (n-C12:0) + H+  (cytosol)
   Genes: FAMNLECB_00714
   MetaNetX MNXR99087

10. Acyl-[acyl-carrier-protein] synthetase  (n-C8:0), EC 6.2.1.
   Acyl carrier protein + ATP + Octanoate (n-C8:0) -> AMP + Octanoyl-ACP (n-C8:0ACP) + Diphosphate  (cytosol)
   Genes: FAMNLECB_00885 or (FAMNLECB_00885 and FAMNLECB_02269)
   MetaNetX MNXR95148

11. Enoyl-[acyl-carrier-protein] reductase (NADPH) (n-C8:0), EC 2.3.1.86
   H+ + Nicotinamide adenine dinucleotide phosphate - reduced + Trans-Oct-2-enoyl-[acyl-carrier protein] -> Nicotinamide adenine dinucleotide phosphate + Octanoyl-ACP (n-C8:0ACP)  (cytosol)
   Genes: FAMNLECB_03828
   MetaNetX MNXR97868

12. D-alanine-D-alanine ligase (reversible), EC 6.3.2.4
   2 D-Alanine + ATP <-> ADP + D-Alanyl-D-alanine + H+ + Phosphate  (cytosol)
   Genes: FAMNLECB_00740 or FAMNLECB_01877 or FAMNLECB_01878
   Rhea 11224, 11225; KEGG R01150; MetaNetX MNXR95678

13. UDP-N-acetylmuramoyl-L-alanyl-D-glutamyl-meso-2,6-diaminopimeloyl-D-alanyl-D-alanine synthetase, EC 6.3.2.10
   D-Alanyl-D-alanine + ATP + UDP-N-acetylmuramoyl-L-alanyl-D-gamma-glutamyl-meso-2,6-diaminopimelate -> ADP + H+ + Phosphate + UDP-N-acetylmuramoyl-L-alanyl-D-glutamyl-meso-2,6-diaminopimeloyl-D-alanyl-D-alanine  (cytosol)
   Genes: FAMNLECB_01871
   MetaNetX MNXR105094

14. Phospho-N-acetylmuramoyl-pentapeptide-transferase (meso-2,6-diaminopimelate), EC 2.7.8.13
   Undecaprenyl phosphate + UDP-N-acetylmuramoyl-L-alanyl-D-glutamyl-meso-2,6-diaminopimeloyl-D-alanyl-D-alanine -> Undecaprenyl-diphospho-N-acetylmuramoyl-L-alanyl-D-glutamyl-meso-2,6-diaminopimeloyl-D-alanyl-D-alanine + UMP  (cytosol)
   Genes: FAMNLECB_01872
   MetaNetX MNXR102373

15. UDP-N-acetylglucosamine-N-acetylmuramyl-(pentapeptide)pyrophosphoryl-undecaprenol N-acetylglucosamine transferase, EC 2.4.1.227
   UDP-N-acetyl-D-glucosamine + Undecaprenyl-diphospho-N-acetylmuramoyl-L-alanyl-D-glutamyl-meso-2,6-diaminopimeloyl-D-alanyl-D-alanine -> H+ + Undecaprenyl-diphospho-N-acetylmuramoyl-(N-acetylglucosamine)-L-ala-D-glu-meso-2,6-diaminopimeloyl-D-ala-D-ala + UDP  (cytosol)
   Genes: FAMNLECB_01875
   Rhea 31227, 31228; KEGG R05032, R06174; MetaNetX MNXR139325

16. Fatty-acid-CoA ligase (decanoate transport via vectoral Co-A coupling)
   ATP [cytosol] + Coenzyme A [cytosol] + Decanoate (n-C10:0) [periplasm] + H+ [periplasm] -> AMP [cytosol] + Decanoyl-CoA (n-C10:0CoA) [cytosol] + H+ [cytosol] + Diphosphate [cytosol]
   Genes: FAMNLECB_02517
   MetaNetX MNXR99142

17. Fatty-acid-CoA thioesterase (decanoate), EC 3.1.2.2
   Decanoyl-CoA (n-C10:0CoA) + H2O -> Coenzyme A + Decanoate (n-C10:0) + H+  (cytosol)
   Genes: FAMNLECB_00664
   MetaNetX MNXR99127

18. Fatty-acid-CoA ligase (dodecanoate transport via vectoral Co-A coupling)
   ATP [cytosol] + Coenzyme A [cytosol] + Dodecanoate (n-C12:0) [periplasm] + H+ [periplasm] -> AMP [cytosol] + Dodecanoyl-CoA (n-C12:0CoA) [cytosol] + H+ [cytosol] + Diphosphate [cytosol]
   Genes: FAMNLECB_02517
   MetaNetX MNXR99144

19. Fatty-acid-CoA thioesterase (dodecanoate), EC 3.1.2.2
   Dodecanoyl-CoA (n-C12:0CoA) + H2O -> Coenzyme A + Dodecanoate (n-C12:0) + H+  (cytosol)
   Genes: FAMNLECB_00664
   MetaNetX MNXR99128

20. Fatty-acid-CoA ligase (tetradecanoate transport via vectoral Co-A coupling)
   ATP [cytosol] + Coenzyme A [cytosol] + H+ [periplasm] + Tetradecanoate (n-C14:0) [periplasm] -> AMP [cytosol] + H+ [cytosol] + Diphosphate [cytosol] + Tetradecanoyl-CoA (n-C14:0CoA) [cytosol]
   Genes: FAMNLECB_02517
   MetaNetX MNXR99147

21. Fatty-acid-CoA thioesterase (tetradecanoate), EC 3.1.2.2
   H2O + Tetradecanoyl-CoA (n-C14:0CoA) -> Coenzyme A + H+ + Tetradecanoate (n-C14:0)  (cytosol)
   Genes: FAMNLECB_00664 or FAMNLECB_03740
   MetaNetX MNXR99129

22. Fatty-acid-CoA ligase (tetradecenoate transport via vectoral Co-A coupling)
   ATP [cytosol] + Coenzyme A [cytosol] + H+ [periplasm] + Tetradecenoate (n-C14:1) [periplasm] -> AMP [cytosol] + H+ [cytosol] + Diphosphate [cytosol] + Tetradecenoyl-CoA (n-C14:1CoA) [cytosol]
   Genes: FAMNLECB_02517
   MetaNetX MNXR99149

23. Fatty-acid-CoA thioesterase (tetradecenoate)
   H2O + Tetradecenoyl-CoA (n-C14:1CoA) -> Coenzyme A + H+ + Tetradecenoate (n-C14:1)  (cytosol)
   Genes: FAMNLECB_00664
   MetaNetX MNXR99130

24. Fatty-acid-CoA ligase (hexadecanoate transport via vectoral Co-A coupling)
   ATP [cytosol] + Coenzyme A [cytosol] + H+ [periplasm] + Hexadecanoate (n-C16:0) [periplasm] -> AMP [cytosol] + H+ [cytosol] + Palmitoyl-CoA (n-C16:0CoA) [cytosol] + Diphosphate [cytosol]
   Genes: FAMNLECB_02517
   Rhea 51716, 51717; MetaNetX MNXR99155

25. Fatty-acid-CoA thioesterase (hexadecanoate), EC 3.1.2.2, 3.1.2.22
   H2O + Palmitoyl-CoA (n-C16:0CoA) -> Coenzyme A + H+ + Hexadecanoate (n-C16:0)  (cytosol)
   Genes: FAMNLECB_00664 or FAMNLECB_03740
   Rhea 16645, 16646; KEGG R01274; MetaNetX MNXR99131

26. Fatty-acid-CoA ligase (hexadecenoate transport via vectoral Co-A coupling)
   ATP [cytosol] + Coenzyme A [cytosol] + H+ [periplasm] + Hexadecenoate (n-C16:1) [periplasm] -> AMP [cytosol] + H+ [cytosol] + Hexadecenoyl-CoA (n-C16:1CoA) [cytosol] + Diphosphate [cytosol]
   Genes: FAMNLECB_02517
   MetaNetX MNXR99158

27. Fatty-acid-CoA thioesterase (hexadecenoate)
   H2O + Hexadecenoyl-CoA (n-C16:1CoA) -> Coenzyme A + H+ + Hexadecenoate (n-C16:1)  (cytosol)
   Genes: FAMNLECB_00664 or FAMNLECB_03740
   MetaNetX MNXR99132

28. Fatty-acid-CoA ligase (octadecanoate transport via vectoral Co-A coupling)
   ATP [cytosol] + Coenzyme A [cytosol] + H+ [periplasm] + Octadecanoate (n-C18:0) [periplasm] -> AMP [cytosol] + H+ [cytosol] + Diphosphate [cytosol] + Stearoyl-CoA (n-C18:0CoA) [cytosol]
   Genes: FAMNLECB_02517
   Rhea 51720, 51721; MetaNetX MNXR99167

29. Fatty-acid-CoA thioesterase (octadecanoate), EC 3.1.2.2
   H2O + Stearoyl-CoA (n-C18:0CoA) -> Coenzyme A + H+ + Octadecanoate (n-C18:0)  (cytosol)
   Genes: FAMNLECB_00664
   Rhea 30139, 30140; KEGG R08174; MetaNetX MNXR99133

30. Fatty-acid-CoA ligase (octadecenoate transport via vectoral Co-A coupling)
   ATP [cytosol] + Coenzyme A [cytosol] + H+ [periplasm] + Octadecenoate (n-C18:1) [periplasm] -> AMP [cytosol] + H+ [cytosol] + Octadecenoyl-CoA (n-C18:1CoA) [cytosol] + Diphosphate [cytosol]
   Genes: FAMNLECB_02517
   MetaNetX MNXR99173

31. Fatty-acid-CoA thioesterase (octadecenoate)
   H2O + Octadecenoyl-CoA (n-C18:1CoA) -> Coenzyme A + H+ + Octadecenoate (n-C18:1)  (cytosol)
   Genes: FAMNLECB_00664
   MetaNetX MNXR99134

32. Fatty-acid-CoA ligase (hexanoate transport via vectoral Co-A coupling)
   ATP [cytosol] + Coenzyme A [cytosol] + H+ [periplasm] + Hexanoate (n-C6:0) [periplasm] -> AMP [cytosol] + H+ [cytosol] + Hexanoyl-CoA (n-C6:0CoA) [cytosol] + Diphosphate [cytosol]
   Genes: FAMNLECB_02517
   MetaNetX MNXR99204

33. Fatty-acid-CoA thioesterase (hexanoate)
   H2O + Hexanoyl-CoA (n-C6:0CoA) -> Coenzyme A + H+ + Hexanoate (n-C6:0)  (cytosol)
   Genes: FAMNLECB_00664
   MetaNetX MNXR99139

34. Fatty-acid-CoA ligase (octanoate transport via vectoral Co-A coupling)
   ATP [cytosol] + Coenzyme A [cytosol] + H+ [periplasm] + Octanoate (n-C8:0) [periplasm] -> AMP [cytosol] + H+ [cytosol] + Octanoyl-CoA (n-C8:0CoA) [cytosol] + Diphosphate [cytosol]
   Genes: FAMNLECB_02517
   Rhea 51824, 51825; MetaNetX MNXR99206

35. Fatty-acid-CoA thioesterase (octanoate)
   H2O + Octanoyl-CoA (n-C8:0CoA) -> Coenzyme A + H+ + Octanoate (n-C8:0)  (cytosol)
   Genes: FAMNLECB_00664
   Rhea 30143, 30144; MetaNetX MNXR99140

36. Glucosamine-1-phosphate N-acetyltransferase, EC 2.3.1.157, 2.3.1.4
   Acetyl-CoA + D-Glucosamine 1-phosphate -> N-Acetyl-D-glucosamine 1-phosphate + Coenzyme A + H+  (cytosol)
   Genes: FAMNLECB_03139 or FAMNLECB_04308
   MetaNetX MNXR99841

37. UDP-N-acetylglucosamine diphosphorylase, EC 2.7.7.23
   N-Acetyl-D-glucosamine 1-phosphate + H+ + UTP -> Diphosphate + UDP-N-acetyl-D-glucosamine  (cytosol)
   Genes: FAMNLECB_03139 or FAMNLECB_04308
   MetaNetX MNXR105033

38. UDP-N-acetylglucosamine 1-carboxyvinyltransferase, EC 2.5.1.7
   Phosphoenolpyruvate + UDP-N-acetyl-D-glucosamine -> Phosphate + UDP-N-acetyl-3-O-(1-carboxyvinyl)-D-glucosamine  (cytosol)
   Genes: FAMNLECB_04015
   Rhea 18681, 18682; KEGG R00660; MetaNetX MNXR105032

39. UDP-N-acetylenolpyruvoylglucosamine reductase, EC 1.3.1.98
   H+ + Nicotinamide adenine dinucleotide phosphate - reduced + UDP-N-acetyl-3-O-(1-carboxyvinyl)-D-glucosamine -> Nicotinamide adenine dinucleotide phosphate + UDP-N-acetylmuramate  (cytosol)
   Genes: FAMNLECB_03554
   Rhea 12248, 12249; KEGG R03192; MetaNetX MNXR141027

40. UDP-N-acetylmuramoyl-L-alanine synthetase, EC 6.3.2.8
   L-Alanine + ATP + UDP-N-acetylmuramate -> ADP + H+ + Phosphate + UDP-N-acetylmuramoyl-L-alanine  (cytosol)
   Genes: FAMNLECB_01876
   Rhea 23372, 23373; KEGG R03193; MetaNetX MNXR141024

41. UDP-N-acetylmuramoyl-L-alanyl-D-glutamate synthetase, EC 6.3.2.9
   ATP + D-Glutamate + UDP-N-acetylmuramoyl-L-alanine -> ADP + H+ + Phosphate + UDP-N-acetylmuramoyl-L-alanyl-D-glutamate  (cytosol)
   Genes: FAMNLECB_01873
   Rhea 16429, 16430; KEGG R02783; MetaNetX MNXR105038

42. UDP-N-acetylmuramoyl-L-alanyl-D-glutamyl-meso-2,6-diaminopimelate synthetase, EC 6.3.2.13
   Meso-2,6-Diaminoheptanedioate + ATP + UDP-N-acetylmuramoyl-L-alanyl-D-glutamate -> ADP + H+ + Phosphate + UDP-N-acetylmuramoyl-L-alanyl-D-gamma-glutamyl-meso-2,6-diaminopimelate  (cytosol)
   Genes: FAMNLECB_01870
   MetaNetX MNXR105013

43. UTP-glucose-1-phosphate uridylyltransferase (irreversible), EC 2.7.7.64, 2.7.7.9
   D-Glucose 1-phosphate + H+ + UTP -> Diphosphate + UDPglucose  (cytosol)
   Genes: FAMNLECB_04625 or (FAMNLECB_03094 and FAMNLECB_04625)
   Rhea 19889, 19890; KEGG R00289; MetaNetX MNXR143121

44. Glutamine-fructose-6-phosphate transaminase, EC 2.6.1.16
   D-Fructose 6-phosphate + L-Glutamine -> D-Glucosamine 6-phosphate + L-Glutamate  (cytosol)
   Genes: FAMNLECB_03140
   MetaNetX MNXR100107

45. Phosphoglucosamine mutase, EC 5.4.2.10
   D-Glucosamine 1-phosphate <-> D-Glucosamine 6-phosphate  (cytosol)
   Genes: FAMNLECB_04031
   Rhea 23424, 23425; KEGG R02060; MetaNetX MNXR102526

46. Glutamate racemase, EC 5.1.1.3
   D-Glutamate <-> L-Glutamate  (cytosol)
   Genes: FAMNLECB_04428
   Rhea 12813, 12814; KEGG R00260; MetaNetX MNXR100288

47. Undecaprenyl-diphosphatase
   H2O + Undecaprenyl diphosphate -> H+ + Phosphate + Undecaprenyl phosphate  (cytosol)
   Genes: FAMNLECB_00222 or FAMNLECB_02071 or FAMNLECB_03817
   Rhea 17069, 17070; MetaNetX MNXR105042

48. GDP-mannose mannosyl hydrolase
   GDP-D-mannose + H2O -> GDP + H+ + D-Mannose  (cytosol)
   Genes: FAMNLECB_03084
   Rhea 28102, 28103; MetaNetX MNXR100091

49. GDP-mannose phyrophosphatase, EC 3.6.1.-, 3.6.1.21
   GDP-D-mannose + H2O -> GMP + 2 H+ + D-Mannose 1-phosphate  (cytosol)
   Genes: FAMNLECB_03699
   Rhea 27978, 27979; KEGG R00881; MetaNetX MNXR100092

50. Mannose-1-phosphate guanylyltransferase (GDP), EC 2.7.7.22
   GDP + H+ + D-Mannose 1-phosphate -> GDP-D-mannose + Phosphate  (cytosol)
   Genes: FAMNLECB_03086
   Rhea 12905, 12906; KEGG R00883; MetaNetX MNXR101376

Genes: FAMNLECB_00093, FAMNLECB_01961, FAMNLECB_03491, FAMNLECB_00885, FAMNLECB_02269, FAMNLECB_00740, FAMNLECB_01877, FAMNLECB_01878, FAMNLECB_03828, FAMNLECB_00714, FAMNLECB_00664, FAMNLECB_03740, FAMNLECB_02517, FAMNLECB_03139, FAMNLECB_04308, FAMNLECB_04625, FAMNLECB_03094, FAMNLECB_03084, FAMNLECB_03699, FAMNLECB_03140, FAMNLECB_04428, FAMNLECB_03086, FAMNLECB_01872, FAMNLECB_04031, FAMNLECB_01870, FAMNLECB_04015, FAMNLECB_01875, FAMNLECB_01873, FAMNLECB_01876, FAMNLECB_03554, FAMNLECB_00222, FAMNLECB_02071, FAMNLECB_03817, FAMNLECB_01871

Subsystem: Cell Envelope Biosynthesis